Purine metabolism (De novo) in an organism or community that the file does not name
Subsystem of SRR9219989.asm1 (Gibbons-Lab/2021_microbiome_course_data), a genome-scale metabolic model of an organism or community that the file does not name. It holds 3 reactions and 4 genes.
The model file names no subsystems; reactions are grouped by the subsystem or pathway that their identifiers have in BiGG, VMH, KEGG or MetaCyc, so a group may be only a fragment of its pathway.

- ATP + Glycine + 5-Phospho-beta-D-ribosylamine <-> ADP + N1-(5-Phospho-D-ribosyl)glycinamide + H+ + Phosphate in the cytosol. Phosphoribosylamine---glycine ligase (EC 6.3.4.13), encoded by k141_175_2.
- ATP + 2-(Formamido)-N1-(5-phospho-D-ribosyl)acetamidine -> ADP + 5-amino-1-(5-phospho-D-ribosyl)imidazole + Phosphate + H+ in the cytosol. Phosphoribosylformylglycinamidine cyclo-ligase (EC 6.3.3.1), encoded by k141_143_11.
- 5-amino-1-(5-phospho-D-ribosyl)imidazole + ATP + CO2 + H2O -> 5-amino-1-(5-phospho-D-ribosyl)imidazole-4-carboxylate + ADP + 2 H+ + Phosphate in the cytosol. Phosphoribosylaminoimidazole carboxylase  ATP dependent, encoded by k141_72_32 and k141_72_33.